Purine metabolism in Arabidopsis thaliana
Subsystem of Arabidopsis_thaliana_SEED_model (dengxiao01/model_contorl), a genome-scale metabolic model of Arabidopsis thaliana. It holds 46 reactions and 41 genes.
The model file names no subsystems; reactions are grouped by the subsystem or pathway that their identifiers have in BiGG, VMH, KEGG or MetaCyc, so a group may be only a fragment of its pathway.

1. ATP:AMP phosphotransferase, EC 2.7.4.3
   ATP + AMP + H+ <=> 2 ADP  (cytosol_0)
   Genes: AT5G50370 [AT5G50370.1] or ADK [AT2G37250.1] or AMK2 [AT5G47840.1] or ADK1 [AT5G63400.1]

2. ATP:AMP phosphotransferase, EC 2.7.4.3
   ATP + AMP + H+ <=> 2 ADP  (stroma_0)
   Genes: AT5G50370 [AT5G50370.1] or ADK [AT2G37250.1] or AMK2 [AT5G47840.1] or ADK1 [AT5G63400.1]

3. ATP:AMP phosphotransferase, EC 2.7.4.3
   ATP + AMP + H+ <=> 2 ADP  (mitochondria_0)
   Genes: AT5G50370 [AT5G50370.1] or ADK [AT2G37250.1] or AMK2 [AT5G47840.1] or ADK1 [AT5G63400.1]

4. ATP:AMP phosphotransferase, EC 2.7.4.3
   ATP + AMP + H+ <=> 2 ADP  (nucleus_0)
   Genes: AT5G50370 [AT5G50370.1] or ADK [AT2G37250.1] or AMK2 [AT5G47840.1] or ADK1 [AT5G63400.1]

5. Urea amidohydrolase, EC 3.5.1.5
   H2O + 2 H+ + Urea => CO2 + 2 NH3  (cytosol_0)
   Genes: URE [AT1G67550.1]

6. ATP:adenosine 5'-phosphotransferase, EC 2.7.1.20, 2.7.1.74
   ATP + Adenosine => ADP + AMP + H+  (cytosol_0)
   Genes: ADK2 [AT5G03300.1] or ADK1 [AT3G09820.1]

7. ATP GDP phosphotransferase, EC 2.7.4.6
   ATP + GDP <=> ADP + GTP  (cytosol_0)
   Genes: NDPK2 [AT5G63310.1] or NDPK3 [AT4G11010.1] or NDPK1 [AT4G09320.1] or AT4G23900 [AT4G23900.1]

8. ATP GDP phosphotransferase d0, EC 2.7.4.6
   ATP + GDP <=> ADP + GTP  (stroma_0)
   Genes: NDPK2 [AT5G63310.1] or NDPK3 [AT4G11010.1] or NDPK1 [AT4G09320.1] or AT4G23900 [AT4G23900.1]

9. ATP GDP phosphotransferase m0, EC 2.7.4.6
   ATP + GDP <=> ADP + GTP  (mitochondria_0)
   Genes: NDPK2 [AT5G63310.1] or NDPK3 [AT4G11010.1] or NDPK1 [AT4G09320.1] or AT4G23900 [AT4G23900.1]

10. ATP GDP phosphotransferase n0, EC 2.7.4.6
   ATP + GDP <=> ADP + GTP  (nucleus_0)
   Genes: NDPK2 [AT5G63310.1] or NDPK3 [AT4G11010.1] or NDPK1 [AT4G09320.1] or AT4G23900 [AT4G23900.1]

11. ATP GDP phosphotransferase x0, EC 2.7.4.6
   ATP + GDP <=> ADP + GTP  (peroxisome_0)
   Genes: NDPK2 [AT5G63310.1] or NDPK3 [AT4G11010.1] or NDPK1 [AT4G09320.1] or AT4G23900 [AT4G23900.1]

12. 5 phosphoribosylamine diphosphate phospho alpha D ribosyltransferase glutamate amidating d0, EC 2.4.2.14
   H2O + L-Glutamine + PRPP => PPi + L-Glutamate + H+ + 5-Phosphoribosylamine  (stroma_0)
   Genes: ASE2 [AT4G34740.1] or ASE3 [AT4G38880.1] or ASE1 [AT2G16570.1]

13. 5-Phospho-D-ribosylamine:glycine ligase (ADP-forming), EC 6.3.4.13
   ATP + Glycine + 5-Phosphoribosylamine => ADP + Phosphate + H+ + GAR  (stroma_0)
   Genes: PUR2 [AT1G09830.1]

14. 10 Formyltetrahydrofolate 5 phosphoribosylglycinamide formyltransferase d0, EC 2.1.2.2
   10-Formyltetrahydrofolate + GAR => H+ + Tetrahydrofolate + N-Formyl-GAR  (stroma_0)
   Genes: AT1G31220 [AT1G31220.1]

15. 5 Phosphoribosylformylglycinamide L glutamine amido ligase ADP forming d0, EC 6.3.5.3
   H2O + ATP + L-Glutamine + N-Formyl-GAR => ADP + Phosphate + L-Glutamate + H+ + 5'-Phosphoribosylformylglycinamidine  (stroma_0)
   Genes: PUR4 [AT1G74260.1] or PUR4 [AT1G74260.1]

16. 2 Formamido N1 5 phosphoribosylacetamidine cyclo ligase ADP forming d0, EC 6.3.3.1
   ATP + 5'-Phosphoribosylformylglycinamidine => ADP + Phosphate + H+ + AIR  (stroma_0)
   Genes: PUR5 [AT3G55010.1]

17. 1-(5-Phospho-D-ribosyl)-5-amino-4-imidazolecarboxylate carboxy-lyase, EC 4.1.1.21
   H+ + 5'-Phosphoribosyl-4-carboxy-5-aminoimidazole <=> CO2 + AIR  (stroma_0)
   Genes: AT2G37690 [AT2G37690.1] or (AT2G37690 [AT2G37690.1] or AT2G05140 [AT2G05140.1])

18. IMP 1,2-hydrolase (decyclizing), EC 2.1.2.3, 3.5.4.10
   H2O + IMP <=> FAICAR  (stroma_0)
   Genes: AT2G35040 [AT2G35040.1]

19. IMP:NAD+ oxidoreductase, EC 1.1.1.205
   H2O + NAD + IMP <=> NADH + H+ + XMP  (cytosol_0)
   Genes: AT1G16350 [AT1G16350.1] or AT1G79470 [AT1G79470.1]

20. Xanthosine-5'-phosphate:L-glutamine amido-ligase (AMP-forming), EC 6.3.5.2
   H2O + ATP + L-Glutamine + XMP => PPi + AMP + L-Glutamate + 3 H+ + GMP  (cytosol_0)
   Genes: AT1G63660 [AT1G63660.1]

21. ATP GMP phosphotransferase, EC 2.7.4.8
   ATP + H+ + GMP <=> ADP + GDP  (cytosol_0)
   Genes: GK-1 [AT2G41880.1] or AGK2 [AT3G57550.2]

22. IMP:L-aspartate ligase (GDP-forming), EC 6.3.4.4
   GTP + L-Aspartate + IMP => Phosphate + GDP + 2 H+ + Adenylosuccinate  (stroma_0)
   Genes: ADSS [AT3G57610.1]

23. N6 1 2 dicarboxyethylAMP AMP lyase fumarate forming d0, EC 4.3.2.2
   Adenylosuccinate <=> AMP + Fumarate  (stroma_0)
   Genes: AT4G18440 [AT4G18440.1] or AT1G36280 [AT1G36280.1]

24. 1 5 Phosphoribosyl 5 amino 4 N succinocarboxamide imidazole AMP lyase d0, EC 4.3.2.2
   SAICAR <=> H+ + Fumarate + AICAR  (stroma_0)
   Genes: AT4G18440 [AT4G18440.1] or AT1G36280 [AT1G36280.1]

25. 10 Formyltetrahydrofolate 5 phosphoribosyl 5 amino 4 imidazolecarboxamide formyltransferase d0, EC 2.1.2.3
   10-Formyltetrahydrofolate + AICAR => Tetrahydrofolate + FAICAR  (stroma_0)
   Genes: AT2G35040 [AT2G35040.1]

26. ATP dADP phosphotransferase, EC 2.7.4.6
   ATP + dADP <=> ADP + dATP  (cytosol_0)
   Genes: NDPK2 [AT5G63310.1] or NDPK3 [AT4G11010.1] or NDPK1 [AT4G09320.1] or AT4G23900 [AT4G23900.1]

27. ATP dADP phosphotransferase d0, EC 2.7.4.6
   ATP + dADP <=> ADP + dATP  (stroma_0)
   Genes: NDPK2 [AT5G63310.1] or NDPK3 [AT4G11010.1] or NDPK1 [AT4G09320.1] or AT4G23900 [AT4G23900.1]

28. ATP dADP phosphotransferase m0, EC 2.7.4.6
   ATP + dADP <=> ADP + dATP  (mitochondria_0)
   Genes: NDPK2 [AT5G63310.1] or NDPK3 [AT4G11010.1] or NDPK1 [AT4G09320.1] or AT4G23900 [AT4G23900.1]

29. ATP dADP phosphotransferase n0, EC 2.7.4.6
   ATP + dADP <=> ADP + dATP  (nucleus_0)
   Genes: NDPK2 [AT5G63310.1] or NDPK3 [AT4G11010.1] or NDPK1 [AT4G09320.1] or AT4G23900 [AT4G23900.1]

30. ATP dADP phosphotransferase x0, EC 2.7.4.6
   ATP + dADP <=> ADP + dATP  (peroxisome_0)
   Genes: NDPK2 [AT5G63310.1] or NDPK3 [AT4G11010.1] or NDPK1 [AT4G09320.1] or AT4G23900 [AT4G23900.1]

31. ATP dGDP phosphotransferase, EC 2.7.4.6
   ATP + dGDP <=> ADP + dGTP  (cytosol_0)
   Genes: NDPK2 [AT5G63310.1] or NDPK3 [AT4G11010.1] or NDPK1 [AT4G09320.1] or AT4G23900 [AT4G23900.1]

32. ATP dGDP phosphotransferase d0, EC 2.7.4.6
   ATP + dGDP <=> ADP + dGTP  (stroma_0)
   Genes: NDPK2 [AT5G63310.1] or NDPK3 [AT4G11010.1] or NDPK1 [AT4G09320.1] or AT4G23900 [AT4G23900.1]

33. ATP dGDP phosphotransferase m0, EC 2.7.4.6
   ATP + dGDP <=> ADP + dGTP  (mitochondria_0)
   Genes: NDPK2 [AT5G63310.1] or NDPK3 [AT4G11010.1] or NDPK1 [AT4G09320.1] or AT4G23900 [AT4G23900.1]

34. ATP dGDP phosphotransferase n0, EC 2.7.4.6
   ATP + dGDP <=> ADP + dGTP  (nucleus_0)
   Genes: NDPK2 [AT5G63310.1] or NDPK3 [AT4G11010.1] or NDPK1 [AT4G09320.1] or AT4G23900 [AT4G23900.1]

35. ATP dGDP phosphotransferase x0, EC 2.7.4.6
   ATP + dGDP <=> ADP + dGTP  (peroxisome_0)
   Genes: NDPK2 [AT5G63310.1] or NDPK3 [AT4G11010.1] or NDPK1 [AT4G09320.1] or AT4G23900 [AT4G23900.1]

36. 5 Phosphoribosylformylglycinamide L glutamine amido ligase ADP forming m0, EC 6.3.5.3
   H2O + ATP + L-Glutamine + N-Formyl-GAR => ADP + Phosphate + L-Glutamate + H+ + 5'-Phosphoribosylformylglycinamidine  (mitochondria_0)
   Genes: PUR4 [AT1G74260.1] or PUR4 [AT1G74260.1]

37. 1 5 Phosphoribosyl 5 amino 4 carboxyimidazole L aspartate ligase ADP forming d0, EC 6.3.2.6
   ATP + L-Aspartate + 5'-Phosphoribosyl-4-carboxy-5-aminoimidazole => ADP + Phosphate + H+ + SAICAR  (stroma_0)
   Genes: PUR7 [AT3G21110.1]

38. Guanosine ribohydrolase, EC 3.2.2.1
   H2O + Guanosine <=> Guanine + beta-D-Ribofuranose  (cytosol_0)
   Genes: unknown gene

39. GMP diphosphate 5 phospho alpha D ribosyltransferase, EC 2.4.2.22, 2.4.2.7, 2.4.2.8
   PRPP + Guanine => PPi + H+ + GMP  (cytosol_0)
   Genes: HGPT [AT1G71750.2]

40. N ribosyladenine ribohydrolase, EC 3.2.2.1, 3.2.2.7
   H2O + Adenosine <=> Adenine + beta-D-Ribofuranose  (cytosol_0)
   Genes: URH1 [AT2G36310.1] or NSH3 [AT5G18860.1]

41. AMP diphosphate phospho D ribosyltransferase, EC 2.4.2.7, 2.4.2.8
   PRPP + Adenine => PPi + AMP + H+  (cytosol_0)
   Genes: APT1 [AT1G27450.3] or APT2 [AT1G80050.1] or APT3 [AT4G22570.1]

42. sulfate adenylyltransferase, EC 2.7.7.4
   ATP + Sulfate => PPi + APS  (cytosol_0)
   Genes: APS3 [AT4G14680.1] or APS2 [AT1G19920.1] or APS4 [AT5G43780.1] or APS1 [AT3G22890.1]

43. ATP:adenylylsulfate 3'-phosphotransferase, EC 2.7.1.25
   ATP + APS => ADP + 3-phosphoadenylylsulfate + H+  (cytosol_0)
   Genes: APK [AT2G14750.1] or AKN2 [AT4G39940.1]

44. sulfate adenylyltransferase d0, EC 2.7.7.4
   ATP + Sulfate => PPi + APS  (stroma_0)
   Genes: APS3 [AT4G14680.1] or APS2 [AT1G19920.1] or APS4 [AT5G43780.1] or APS1 [AT3G22890.1]

45. ATP:adenylylsulfate 3'-phosphotransferase, EC 2.7.1.25
   ATP + APS => ADP + 3-phosphoadenylylsulfate + H+  (stroma_0)
   Genes: APK [AT2G14750.1] or AKN2 [AT4G39940.1]

46. sulfate adenylyltransferase n0, EC 2.7.7.4
   ATP + Sulfate => PPi + APS  (nucleus_0)
   Genes: APS3 [AT4G14680.1] or APS2 [AT1G19920.1] or APS4 [AT5G43780.1] or APS1 [AT3G22890.1]

Genes: AT5G50370, ADK, AMK2, ADK1, URE, ADK2, APT1, APT2, APT3, NDPK2, NDPK3, NDPK1, AT4G23900, GK-1, AGK2, APK, AKN2, ASE2, ASE3, ASE1, AT4G18440, AT1G36280, AT2G35040, AT1G16350, AT1G79470, ADSS, HGPT, AT1G63660, PUR2, PUR5, AT2G37690, AT2G05140, AT1G31220, PUR4, PUR7, APS3, APS2, APS4, APS1, URH1, NSH3